Path2Models BMID000000142689: Starch and sucrose metabolism
Organism: Mycoplasma gallisepticum NC96_1596-4-2P
3 reactions and 2 genes.
The model assigns no subsystems; reactions are grouped by the KEGG pathway of their KEGG reaction, so a group may be only a fragment of its pathway. Arrows are two-way because the pipeline did not curate directions.

1. alpha-D-Glucose 6-phosphate ketol-isomerase, EC 5.3.1.9
   beta-D-fructofuranose 6-phosphate(2-) ⇌ alpha-D-glucose 6-phosphate(2-)  (intracellular)
   Genes: HFMG96NCA_5076

2. R02780, EC 2.7.1.69
   2 H(+) + alpha,alpha-trehalose 6-phosphate(2-) + Protein histidine ⇌ alpha,alpha-trehalose + Protein N(pi)-phospho-L-histidine  (intracellular)
   Genes: HFMG96NCA_0997

3. Protein-N(pai)-phosphohistidine:sugar N(pai)-phosphotransferase, EC 2.7.1.69
   2 H(+) + maltose 6'-phosphate(2-) + Protein histidine ⇌ maltose + Protein N(pi)-phospho-L-histidine  (intracellular)
   Genes: HFMG96NCA_0997